Methylibium_0 (cgj-tang/MAMBO_MCMC_run): Reactions with no subsystem (part 3 of 3)
Organism: an organism or community that the file does not name
377 reactions and 257 genes.

247. CDP-diacylglycerol synthetase (n-C16:1) (rxn08310_c0), EC 2.7.7.41
   CTP + 1,2-dihexadec-9-enoyl-sn-glycerol 3-phosphate <-> PPi + CDP-1,2-dihexadec-9-enoylglycerol  (cytosol_0)
   Genes: (kb|g.1421.peg.114) or (kb|g.1421.peg.3725)

248. Phosphatidylglycerol synthase (n-C16:1) (rxn09112_c0), EC 2.7.8.5
   Glycerol-3-phosphate + CDP-1,2-dihexadec-9-enoylglycerol <-> CMP + Phosphatidylglycerophosphate dihexadec-9-enoyl  (cytosol_0)
   Genes: kb|g.1421.peg.366

249. phosphatidylglycerol phosphate phosphatase (n-C16:1) (rxn09105_c0), EC 3.1.3.27
   H2O + Phosphatidylglycerophosphate dihexadec-9-enoyl -> Phosphate + H+ + Phosphatidylglycerol dihexadec-9-enoyl  (cytosol_0)
   Genes: (kb|g.1421.peg.1095) or (kb|g.1421.peg.1058)

250. Phosphatidylserine syntase (n-C16:1) (rxn09209_c0), EC 2.7.8.8
   L-Serine + CDP-1,2-dihexadec-9-enoylglycerol -> CMP + H+ + phosphatidylserine dihexadec-9-enoyl  (cytosol_0)
   Genes: (kb|g.1421.peg.1141) or (kb|g.1421.peg.1804)

251. Phosphatidylserine decarboxylase (n-C16:1) (rxn09201_c0), EC 4.1.1.65
   2 H+ + phosphatidylserine dihexadec-9-enoyl <-> CO2 + phosphatidylethanolamine dihexadec-9enoyl  (cytosol_0)
   Genes: kb|g.1421.peg.1188

252. glycerol-3-phosphate acyltransferase (C16:0) (rxn08549_c0), EC 2.3.1.15
   Glycerol-3-phosphate + Palmitoyl-ACP -> ACP + 1-hexadecanoyl-sn-glycerol 3-phosphate  (cytosol_0)
   Genes: (kb|g.1421.peg.1394) and (kb|g.1421.peg.3268)

253. DNA replication (rxn13783_c0)
   -> DNA replication  (cytosol_0)
   Genes: (kb|g.1421.peg.1520) and (kb|g.1421.peg.3048) and (kb|g.1421.peg.1322) and unknown genes and (kb|g.1421.peg.1811) and ((kb|g.1421.peg.1257) or (kb|g.1421.peg.701) or (kb|g.1421.peg.3875)) and (kb|g.1421.peg.165) and unknown gene and ((kb|g.1421.peg.306) or (kb|g.1421.peg.3450) or (kb|g.1421.peg.696)) and (kb|g.1421.peg.198) and (kb|g.1421.peg.2727) and (kb|g.1421.peg.72) and (kb|g.1421.peg.1656) and unknown gene and ((kb|g.1421.peg.1002) or (kb|g.1421.peg.2336)) and (kb|g.1421.peg.1637) and (kb|g.1421.peg.193) and (kb|g.1421.peg.2871) and (kb|g.1421.peg.582) and unknown gene and (kb|g.1421.peg.919) and (kb|g.1421.peg.1244)

254. acyl-CoA dehydrogenase (tetradecanoyl-CoA) (rxn10014_c0)
   NADH + H+ + (2E)-Tetradecenoyl-CoA -> NAD + Myristoyl-CoA  (cytosol_0)
   Genes: (kb|g.1421.peg.2991) or (kb|g.1421.peg.1475)

255. succinate dehyrdogenase (rxn10126_c0)
   FADH2 + Ubiquinone-8 -> FAD + Ubiquinol-8  (cytosol_0)
   Genes: ((kb|g.1421.peg.1536) and (kb|g.1421.peg.1714)) or (kb|g.1421.peg.1629) or (kb|g.1421.peg.1492)

256. D-Amino acid dehydrogenase (rxn08291_c0), EC 1.4.99.1
   H2O + FAD + D-Alanine <-> NH3 + Pyruvate + FADH2  (cytosol_0)
   Genes: kb|g.1421.peg.9

257. 2-Acetolactate pyruvate-lyase (carboxylating) (rxn02185_c0), EC 2.2.1.6
   TPP + ALCTT <-> Pyruvate + 2-Hydroxyethyl-ThPP  (cytosol_0)
   Genes: (kb|g.1421.peg.1545) and (kb|g.1421.peg.1652)

258. (S)-2-Aceto-2-hydroxybutanoate pyruvate-lyase (carboxylating) (rxn03194_c0), EC 2.2.1.6
   2-Oxobutyrate + 2-Hydroxyethyl-ThPP <-> TPP + 2-Aceto-2-hydroxybutanoate  (cytosol_0)
   Genes: (kb|g.1421.peg.1545) and (kb|g.1421.peg.1652)

259. FMN-dependent monooxygenase (taurine) (rxn05737_c0), EC 1.14.14.5
   O2 + Taurine + FMNH2 -> H2O + FMN + Sulfite + Aminoacetaldehyde  (cytosol_0)
   Genes: kb|g.1421.peg.816

260. glycerol-3-phosphate acyltransferase (C18:0) (rxn08551_c0), EC 2.3.1.15
   Glycerol-3-phosphate + Octadecanoyl-ACP -> ACP + 1-octadecanoyl-sn-glycerol 3-phosphate  (cytosol_0)
   Genes: (kb|g.1421.peg.1394) and (kb|g.1421.peg.3268)

261. NADPH:protein-disulfide oxidoreductase (rxn06526_c0), EC 1.8.1.8
   NADP + Protein dithiol <-> NADPH + H+ + Protein disulfide  (cytosol_0)
   Genes: (kb|g.1421.peg.448) or (kb|g.1421.peg.2530)

262. 2-Acetolactate methylmutase (rxn02187_c0), EC 5.4.99.3
   ALCTT <-> 2-Oxo-3-hydroxyisovalerate  (cytosol_0)
   Genes: kb|g.1421.peg.1999

263. FMNH2-dependent monooxygenase (rxn08467_c0), EC 1.14.14.5
   O2 + FMNH2 + Isethionate -> H2O + FMN + Sulfite + Glycolaldehyde  (cytosol_0)
   Genes: kb|g.1421.peg.816

264. 4-amino-5-hydroxymethyl-2-methylpyrimidine synthetase (rxn09997_c0)
   H2O + AIR <-> 0.5 O2 + Phosphate + 2 H+ + Glycolaldehyde + Toxopyrimidine  (cytosol_0)
   Genes: kb|g.1421.peg.876

265. PPTT (rxn03892_c0), EC 2.5.1.-, 2.5.1.33
   Isopentenyldiphosphate + pendp -> PPi + all-trans-Hexaprenyl diphosphate  (cytosol_0)
   Genes: kb|g.1421.peg.1754

266. trans-hexaprenyltranstransferase (rxn03891_c0), EC 2.5.1.-, 2.5.1.30
   Isopentenyldiphosphate + all-trans-Hexaprenyl diphosphate -> PPi + all-trans-Heptaprenyl diphosphate  (cytosol_0)
   Genes: kb|g.1421.peg.1754

267. rxn12008 (rxn12008_c0), EC 2.5.1.-
   Isopentenyldiphosphate + all-trans-Heptaprenyl diphosphate -> PPi + Farnesylfarnesylgeraniol  (cytosol_0)
   Genes: kb|g.1421.peg.1754

268. carbamate hydro-lyase (rxn05063_c0), EC 4.2.1.104
   H2O + Cyanate -> Carbamate  (cytosol_0)
   Genes: kb|g.1421.peg.2026

269. isohexadecanoyl-lipoteichoic acid synthesis (n=24), linked, N-acetylglucosamine substituted (rxn10315_c0), EC 2.7.8.-
   24 UDP-N-acetylglucosamine + Isohexadecanoyllipoteichoic acid (n=24), linked, unsubstituted <-> 24 UDP + Isohexadecanoyllipoteichoic acid (n=24), linked, N-acetyl-D-glucosamine  (cytosol_0)
   Genes: kb|g.1421.peg.3333

270. stearoyl-lipoteichoic acid synthesis (n=24), linked, N-acetylglucosamine substituted (rxn10309_c0), EC 2.7.8.-
   24 UDP-N-acetylglucosamine + Stearoyllipoteichoic acid (n=24), linked, unsubstituted <-> 24 UDP + Stearoyllipoteichoic acid (n=24), linked, N-acetyl-D-glucosamine  (cytosol_0)
   Genes: kb|g.1421.peg.3333

271. FACOAL160(ISO) (rxn05250_c0), EC 6.2.1.3
   ATP + CoA + H+ + fa6 -> PPi + AMP + fa6coa  (cytosol_0)
   Genes: (kb|g.1421.peg.2398) or (kb|g.1421.peg.1154) or (kb|g.1421.peg.2229) or (kb|g.1421.peg.1234) or (kb|g.1421.peg.243) or (kb|g.1421.peg.1565) or (kb|g.1421.peg.176) or (kb|g.1421.peg.2053) or (kb|g.1421.peg.3400)

272. Methylamine:(acceptor) oxidoreductase (deaminating) (rxn00431_c0), EC 1.4.99.3
   H2O + Methanamine -> NH3 + Formaldehyde + 2 H+  (cytosol_0)
   Genes: (kb|g.1421.peg.1178) or (kb|g.1421.peg.1426)

273. Dihydrolipoamide:NAD+ oxidoreductase (rxn01241_c0), EC 1.8.1.4
   NAD + Dihydrolipoamide <-> NADH + H+ + Lipoamide  (cytosol_0)
   Genes: (kb|g.1421.peg.1677) or (kb|g.1421.peg.677) or (kb|g.1421.peg.1667)

274. hydrogen peroxide reductase (thioredoxin) (rxn09296_c0), EC 1.11.1.-
   H2O2 + trdrd -> 2 H2O + trdox  (cytosol_0)
   Genes: kb|g.1421.peg.3617

275. glycerol-3-phosphate acyltransferase (C18:1) (rxn08552_c0), EC 2.3.1.15
   Glycerol-3-phosphate + Octadecenoyl-ACP -> ACP + 1-octadec-11-enoyl-sn-glycerol 3-phosphate  (cytosol_0)
   Genes: (kb|g.1421.peg.1394) and (kb|g.1421.peg.3268)

276. Formylmethanofuran:(NAD) oxidoreductase (rxn11938_c0), EC 1.2.99.5
   H2O + NAD + Formylmethanofuran -> NADH + CO2 + Methanofuran  (cytosol_0)
   Genes: (unknown gene and (kb|g.1421.peg.1745)) or (unknown gene and (kb|g.1421.peg.1127) and (kb|g.1421.peg.1016) and unknown gene)

277. Sulfate adenyltransferase (rxn09240_c0)
   H2O + ATP + GTP + Sulfate <-> Phosphate + PPi + GDP + APS  (cytosol_0)
   Genes: (kb|g.1421.peg.642) and (kb|g.1421.peg.608)

278. APSPTi (rxn05256_c0), EC 1.8.4.10
   APS + trdrd -> AMP + Sulfite + trdox  (cytosol_0)
   Genes: (kb|g.1421.peg.324) and (kb|g.1421.peg.324)

279. RNA transcription (rxn13784_c0)
   -> RNA transcription  (cytosol_0)
   Genes: (kb|g.1421.peg.2760) and (kb|g.1421.peg.1283) and (kb|g.1421.peg.2165) and unknown gene and (kb|g.1421.peg.2970) and unknown gene and (kb|g.1421.peg.2118) and (kb|g.1421.peg.587) and (kb|g.1421.peg.2998) and (kb|g.1421.peg.3658) and (kb|g.1421.peg.2139) and (kb|g.1421.peg.2384) and (kb|g.1421.peg.258)

280. 12-methyl-trans-tridec-2-enoyl-ACP:NAD+ oxidoreductase (A-specific) (rxn05449_c0), EC 1.3.1.0
   NADH + H+ + 12-methyl-trans-tridec-2-enoyl-ACP -> NAD + 12-methyl-tridecanoyl-ACP  (cytosol_0)
   Genes: kb|g.1421.peg.521

281. 12-methyl-tridecanoyl-ACP:malonyl-[acyl-carrier-protein] C-acyltransferase (decarboxylating) (rxn05429_c0), EC 2.3.1.0
   H+ + Malonyl-acyl-carrierprotein- + 12-methyl-tridecanoyl-ACP -> CO2 + ACP + 14-methyl-3-oxo-pentadecanoyl-ACP  (cytosol_0)
   Genes: (kb|g.1421.peg.3731) and (kb|g.1421.peg.3230)

282. 14-methyl-3-oxo-pentadecanoyl-ACP:NADP+ oxidoreductase (rxn05430_c0), EC 1.1.1.0
   NADPH + H+ + 14-methyl-3-oxo-pentadecanoyl-ACP <-> NADP + 14-methyl-3-hydroxy-pentadecanoyl-ACP  (cytosol_0)
   Genes: (kb|g.1421.peg.2757) or (kb|g.1421.peg.2033) or (kb|g.1421.peg.1416) or (kb|g.1421.peg.3828) or (kb|g.1421.peg.1307)

283. FACOAL170(ISO) (rxn05252_c0), EC 6.2.1.3
   ATP + CoA + H+ + fa11 -> PPi + AMP + fa11coa  (cytosol_0)
   Genes: (kb|g.1421.peg.2398) or (kb|g.1421.peg.1154) or (kb|g.1421.peg.2229) or (kb|g.1421.peg.1234) or (kb|g.1421.peg.243) or (kb|g.1421.peg.1565) or (kb|g.1421.peg.176) or (kb|g.1421.peg.2053) or (kb|g.1421.peg.3400)

284. glycerol-3-phosphate acyltransferase (C14:0) (rxn08547_c0), EC 2.3.1.15
   Glycerol-3-phosphate + Myristoyl-ACP -> ACP + 1-tetradecanoyl-sn-glycerol 3-phosphate  (cytosol_0)
   Genes: (kb|g.1421.peg.1394) and (kb|g.1421.peg.3268)

285. L-Lactate dehydrogenase (ubiquinone) (rxn08792_c0), EC 1.1.2.3
   L-Lactate + Ubiquinone-8 -> Pyruvate + Ubiquinol-8  (cytosol_0)
   Genes: (kb|g.1421.peg.2230) or (kb|g.1421.peg.1393)

286. beta-glucosidase (methyl-alpha-D-glucoside) (rxn09978_c0), EC 3.2.1.21
   H2O + alpha-Methyl-D-glucoside <-> D-Glucose + Methanol  (cytosol_0)
   Genes: kb|g.1421.peg.3183

287. beta-glucosidase (rxn09979_c0), EC 3.2.1.21
   H2O + beta-Methylglucoside <-> D-Glucose + Methanol  (cytosol_0)
   Genes: kb|g.1421.peg.3183

288. rxn00847 (rxn00847_c0), EC 1.1.99.8
   Pyrroloquinoline-quinone + Methanol -> Formaldehyde + PQQH2  (cytosol_0)
   Genes: kb|g.1421.peg.2092

289. FMN-dependent monooxygenase (hexanesulfonate) (rxn10067_c0)
   O2 + FMNH2 + hexanesulfonate -> H2O + FMN + Sulfite + hexanal  (cytosol_0)
   Genes: kb|g.1421.peg.816

290. acyl-CoA dehydrogenase (dodecanoyl-CoA) (rxn10013_c0)
   NADH + H+ + (2E)-Dodecenoyl-CoA -> NAD + Lauroyl-CoA  (cytosol_0)
   Genes: (kb|g.1421.peg.2991) or (kb|g.1421.peg.1475)

291. Cystathionine L-homocysteine-lyase (deaminating) (rxn00950_c0), EC 4.4.1.8
   H2O + Cystathionine -> NH3 + Pyruvate + Homocysteine  (cytosol_0)
   Genes: kb|g.1421.peg.791

292. 4-methyl-trans-pent-2-enoyl-ACP:NAD+ oxidoreductase (A-specific) (rxn05445_c0), EC 1.3.1.0
   NADH + H+ + 4-methyl-trans-pent-2-enoyl-ACP -> NAD + 4-methyl-pentanoyl-ACP  (cytosol_0)
   Genes: kb|g.1421.peg.521

293. 4-methyl-pentanoyl-ACP:malonyl-[acyl-carrier-protein] C-acyltransferase (decarboxylating) (rxn05413_c0), EC 2.3.1.0
   H+ + Malonyl-acyl-carrierprotein- + 4-methyl-pentanoyl-ACP -> CO2 + ACP + 6-methyl-3-oxo-heptanoyl-ACP  (cytosol_0)
   Genes: (kb|g.1421.peg.3731) and (kb|g.1421.peg.3230)

294. 6-methyl-3-oxo-heptanoyl-ACP:NADP+ oxidoreductase (rxn05414_c0), EC 1.1.1.0
   NADPH + H+ + 6-methyl-3-oxo-heptanoyl-ACP <-> NADP + 6-methyl-3-hydroxy-heptanoyl-ACP  (cytosol_0)
   Genes: (kb|g.1421.peg.2757) or (kb|g.1421.peg.2033) or (kb|g.1421.peg.1416) or (kb|g.1421.peg.3828) or (kb|g.1421.peg.1307)

295. FACOAL140(ISO) (rxn05247_c0), EC 6.2.1.3
   ATP + CoA + H+ + fa1 -> PPi + AMP + fa1coa  (cytosol_0)
   Genes: (kb|g.1421.peg.2398) or (kb|g.1421.peg.1154) or (kb|g.1421.peg.2229) or (kb|g.1421.peg.1234) or (kb|g.1421.peg.243) or (kb|g.1421.peg.1565) or (kb|g.1421.peg.176) or (kb|g.1421.peg.2053) or (kb|g.1421.peg.3400)

296. acyl-CoA dehydrogenase (hexadecanoyl-CoA) (rxn05732_c0)
   NADH + H+ + (2E)-Hexadecenoyl-CoA -> NAD + Palmitoyl-CoA  (cytosol_0)
   Genes: (kb|g.1421.peg.2991) or (kb|g.1421.peg.1475)

297. palmitoyl-glycerol-3-phosphate O-acyltransferase (rxn10202_c0), EC 2.3.1.15
   Glycerol-3-phosphate + Palmitoyl-CoA -> CoA + 1-hexadecanoyl-sn-glycerol 3-phosphate  (cytosol_0)
   Genes: (kb|g.1421.peg.1394) and (kb|g.1421.peg.3268)

298. 6-methyl-trans-hept-2-enoyl-ACP:NAD+ oxidoreductase (A-specific) (rxn05446_c0), EC 1.3.1.0
   NADH + H+ + 6-methyl-trans-hept-2-enoyl-ACP -> NAD + 6-methyl-heptanoyl-ACP  (cytosol_0)
   Genes: kb|g.1421.peg.521

299. 6-methyl-heptanoyl-ACP:malonyl-[acyl-carrier-protein] C-acyltransferase (decarboxylating) (rxn05417_c0), EC 2.3.1.0
   H+ + Malonyl-acyl-carrierprotein- + 6-methyl-heptanoyl-ACP -> CO2 + ACP + 8-methyl-3-oxo-nonanoyl-ACP  (cytosol_0)
   Genes: (kb|g.1421.peg.3731) and (kb|g.1421.peg.3230)

300. 8-methyl-3-oxo-nonanoyl-ACP:NADP+ oxidoreductase (rxn05418_c0), EC 1.1.1.0
   NADPH + H+ + 8-methyl-3-oxo-nonanoyl-ACP <-> NADP + 8-methyl-3-hydroxy-nonanoyl-ACP  (cytosol_0)
   Genes: (kb|g.1421.peg.2757) or (kb|g.1421.peg.2033) or (kb|g.1421.peg.1416) or (kb|g.1421.peg.3828) or (kb|g.1421.peg.1307)

301. diacylglycerol kinase (n-C14:1) (rxn08296_c0), EC 2.7.1.107
   ATP + 1,2-Diacyl-sn-glycerol ditetradec-7-enoyl <-> ADP + 1,2-ditetradec-7-enoyl-sn-glycerol 3-phosphate  (cytosol_0)
   Genes: kb|g.1421.peg.1317

302. Phospholipase A1 (phosphatidate, n-C14:1) (periplasm) (rxn09125_c0), EC 3.1.1.32
   H2O + 1,2-ditetradec-7-enoyl-sn-glycerol 3-phosphate -> H+ + tetradecenoate + 2-tetradec-7-enoyl-sn-glycerol 3-phosphate  (cytosol_0)
   Genes: kb|g.1421.peg.2382

303. CDP-diacylglycerol synthetase (n-C14:1) (rxn08308_c0), EC 2.7.7.41
   CTP + 1,2-ditetradec-7-enoyl-sn-glycerol 3-phosphate <-> PPi + CDP-1,2-ditetradec-7-enoylglycerol  (cytosol_0)
   Genes: (kb|g.1421.peg.114) or (kb|g.1421.peg.3725)

304. Phosphatidylserine syntase (n-C14:1) (rxn09207_c0), EC 2.7.8.8
   L-Serine + CDP-1,2-ditetradec-7-enoylglycerol -> CMP + H+ + phosphatidylserine ditetradec-7-enoyl  (cytosol_0)
   Genes: (kb|g.1421.peg.1141) or (kb|g.1421.peg.1804)

305. Phosphatidylserine decarboxylase (n-C14:1) (rxn09199_c0), EC 4.1.1.65
   2 H+ + phosphatidylserine ditetradec-7-enoyl <-> CO2 + phosphatidylethanolamine ditetradec-7-enoyl  (cytosol_0)
   Genes: kb|g.1421.peg.1188

306. Phospholipase A2 (phosphatidylethanolamine, n-C14:1) (periplasm) (rxn09153_c0), EC 3.1.1.4
   H2O + phosphatidylethanolamine ditetradec-7-enoyl -> H+ + tetradecenoate + 1-Acyl-sn-glycero-3-phosphoethanolamine tetradec-7-enoyl  (cytosol_0)
   Genes: kb|g.1421.peg.2382

307. Phospholipase A1 (phosphatidylethanolamine, n-C14:1) (periplasm) (rxn09132_c0), EC 3.1.1.32
   H2O + phosphatidylethanolamine ditetradec-7-enoyl -> H+ + tetradecenoate + 2-Acyl-sn-glycero-3-phosphoethanolamine tetradec-7-enoyl  (cytosol_0)
   Genes: kb|g.1421.peg.2382

308. Phosphatidylglycerol synthase (n-C14:1) (rxn09110_c0), EC 2.7.8.5
   Glycerol-3-phosphate + CDP-1,2-ditetradec-7-enoylglycerol <-> CMP + Phosphatidylglycerophosphate ditetradec-7-enoyl  (cytosol_0)
   Genes: kb|g.1421.peg.366

309. phosphatidylglycerol phosphate phosphatase (n-C14:1) (rxn09103_c0), EC 3.1.3.27
   H2O + Phosphatidylglycerophosphate ditetradec-7-enoyl -> Phosphate + H+ + Phosphatidylglycerol ditetradec-7-enoyl  (cytosol_0)
   Genes: (kb|g.1421.peg.1095) or (kb|g.1421.peg.1058)

310. Phospholipase A2 (phosphatidylglycerol, n-C14:1) (periplasm) (rxn09160_c0), EC 3.1.1.4
   H2O + Phosphatidylglycerol ditetradec-7-enoyl -> H+ + tetradecenoate + 1-Acyl-sn-glycero-3-phosphoglycerol tetradec-7-enoyl  (cytosol_0)
   Genes: kb|g.1421.peg.2382

311. Phospholipase A1 (phosphatidylglycerol, n-C14:1) (periplasm) (rxn09139_c0), EC 3.1.1.32
   H2O + Phosphatidylglycerol ditetradec-7-enoyl -> H+ + tetradecenoate + 2-Acyl-sn-glycero-3-phosphoglycerol tetradec-7-enoyl  (cytosol_0)
   Genes: kb|g.1421.peg.2382

312. Phospholipase A2 (phosphatidate, n-C14:1) (periplasm) (rxn09146_c0), EC 3.1.1.4
   H2O + 1,2-ditetradec-7-enoyl-sn-glycerol 3-phosphate -> H+ + tetradecenoate + 1-tetradec-7-enoyl-sn-glycerol 3-phosphate  (cytosol_0)
   Genes: kb|g.1421.peg.2382

313. 1-tetradec-7-enoyl-sn-glycerol 3-phosphate O-acyltransferase (n-C14:1) (rxn08085_c0), EC 2.3.1.51
   Tetradecenoyl-ACP + 1-tetradec-7-enoyl-sn-glycerol 3-phosphate -> ACP + 1,2-ditetradec-7-enoyl-sn-glycerol 3-phosphate  (cytosol_0)
   Genes: (kb|g.1421.peg.3208) or (kb|g.1421.peg.3278)

314. MECDPDH (rxn05293_c0)
   NADH + H+ + 2-C-methyl-D-erythritol2-4-cyclodiphosphate -> H2O + NAD + 1-Hydroxy-2-methyl-2-butenyl 4-diphosphate  (cytosol_0)
   Genes: kb|g.1421.peg.149

315. R Tartrate carboxy lyase (rxn01285_c0), EC 4.1.1.73
   H+ + Tartrate -> CO2 + Glycerate  (cytosol_0)
   Genes: (kb|g.1421.peg.1110) and (kb|g.1421.peg.1110)

316. guanylate kinase (GMP:dATP) (rxn09562_c0)
   dATP + GMP <-> GDP + dADP  (cytosol_0)
   Genes: (kb|g.1421.peg.3925) or (kb|g.1421.peg.1064) or (kb|g.1421.peg.3625)

317. FACOAL150(anteiso) (rxn05248_c0), EC 6.2.1.3
   ATP + CoA + H+ + fa4 -> PPi + AMP + fa4coa  (cytosol_0)
   Genes: (kb|g.1421.peg.2398) or (kb|g.1421.peg.1154) or (kb|g.1421.peg.2229) or (kb|g.1421.peg.1234) or (kb|g.1421.peg.243) or (kb|g.1421.peg.1565) or (kb|g.1421.peg.176) or (kb|g.1421.peg.2053) or (kb|g.1421.peg.3400)

318. palmitoyl-lipoteichoic acid synthesis (n=24), linked, N-acetylglucosamine substituted (rxn10307_c0), EC 2.7.8.-
   24 UDP-N-acetylglucosamine + Palmitoyllipoteichoic acid (n=24), linked, unsubstituted <-> 24 UDP + Palmitoyllipoteichoic acid (n=24), linked, N-acetyl-D-glucosamine  (cytosol_0)
   Genes: kb|g.1421.peg.3333

319. adenylate kinase (Inorganic triphosphate) (rxn10052_c0)
   AMP + H+ + Triphosphate <-> ADP + PPi  (cytosol_0)
   Genes: kb|g.1421.peg.1481

320. isotetradecanoyl-lipoteichoic acid synthesis (n=24), linked, N-acetylglucosamine substituted (rxn10312_c0), EC 2.7.8.-
   24 UDP-N-acetylglucosamine + Isotetradecanoyllipoteichoic acid (n=24), linked, unsubstituted <-> 24 UDP + Isotetradecanoyllipoteichoic acid (n=24), linked, N-acetyl-D-glucosamine  (cytosol_0)
   Genes: kb|g.1421.peg.3333

321. FACOAL170(anteiso) (rxn05251_c0), EC 6.2.1.3
   ATP + CoA + H+ + fa12 -> PPi + AMP + fa12coa  (cytosol_0)
   Genes: (kb|g.1421.peg.2398) or (kb|g.1421.peg.1154) or (kb|g.1421.peg.2229) or (kb|g.1421.peg.1234) or (kb|g.1421.peg.243) or (kb|g.1421.peg.1565) or (kb|g.1421.peg.176) or (kb|g.1421.peg.2053) or (kb|g.1421.peg.3400)

322. glycerol-3-phosphate acyltransferase (C14:1) (rxn08548_c0), EC 2.3.1.15
   Glycerol-3-phosphate + Tetradecenoyl-ACP -> ACP + 1-tetradec-7-enoyl-sn-glycerol 3-phosphate  (cytosol_0)
   Genes: (kb|g.1421.peg.1394) and (kb|g.1421.peg.3268)

323. isoheptadecanoyl-lipoteichoic acid synthesis (n=24), linked, N-acetylglucosamine substituted (rxn10310_c0), EC 2.7.8.-
   24 UDP-N-acetylglucosamine + Isoheptadecanoyllipoteichoic acid (n=24), linked, unsubstituted <-> 24 UDP + Isoheptadecanoyllipoteichoic acid (n=24), linked, N-acetyl-D-glucosamine  (cytosol_0)
   Genes: kb|g.1421.peg.3333

324. Undecaprenyl-diphospho-N-acetylmuramoyl-(N-acetylglucosamine)- (rxn03406_c0), EC 6.3.1.2
   ATP + NH3 + Undecaprenyl-diphospho-N-acetylmuramoyl-(N-acetylglucosamine)-L-alanyl-D-glutamyl-L-lysyl-D-alanyl-D-alanine -> ADP + Phosphate + H+ + Undecaprenyl-diphospho-N-acetylmuramoyl-(N-acetylglucosamine)-L-alanyl-D-glutaminyl-L-lysyl-D-alanyl-D-alanine  (cytosol_0)
   Genes: (kb|g.1421.peg.1250) or (kb|g.1421.peg.905)

325. 3-Hydroxy-2-methylpropanoate:NAD+ oxidoreductase (rxn01480_c0), EC 1.1.1.31
   NAD + 3-Hydroxyisobutyrate <-> NADH + H+ + 3-Oxo-2-methylpropanoate  (cytosol_0)
   Genes: (kb|g.1421.peg.3987) or ((kb|g.1421.peg.3944) or (kb|g.1421.peg.994))

326. 2-Methyl-3-oxopropanoate:NAD+ oxidoreductase (CoA-propanoylating) (rxn00671_c0), EC 1.2.1.27
   NAD + CoA + 3-Oxo-2-methylpropanoate <-> NADH + CO2 + Propionyl-CoA  (cytosol_0)
   Genes: kb|g.1421.peg.2678

327. aminopeptidase (rxn12638_c0)
   H2O + gly-pro-L -> Glycine + H+ + L-Proline  (cytosol_0)
   Genes: (kb|g.1421.peg.1159) or (kb|g.1421.peg.24) or (kb|g.1421.peg.651)

328. aminopeptidase (rxn12643_c0), EC 3.4.13.18
   H2O + Ala-Leu -> L-Alanine + L-Leucine  (cytosol_0)
   Genes: (kb|g.1421.peg.1159) or (kb|g.1421.peg.24) or (kb|g.1421.peg.651)

329. 8-methyl-trans-non-2-enoyl-ACP:NAD+ oxidoreductase (A-specific) (rxn05447_c0), EC 1.3.1.0
   NADH + H+ + 8-methyl-trans-non-2-enoyl-ACP -> NAD + 8-methyl-nonanoyl-ACP  (cytosol_0)
   Genes: kb|g.1421.peg.521

330. 8-methyl-nonanoyl-ACP:malonyl-[acyl-carrier-protein] C-acyltransferase (decarboxylating) (rxn05421_c0), EC 2.3.1.0
   H+ + Malonyl-acyl-carrierprotein- + 8-methyl-nonanoyl-ACP -> CO2 + ACP + 10-methyl-3-oxo-undecanoyl-ACP  (cytosol_0)
   Genes: (kb|g.1421.peg.3731) and (kb|g.1421.peg.3230)

331. 10-methyl-3-oxo-undecanoyl-ACP:NADP+ oxidoreductase (rxn05422_c0), EC 1.1.1.0
   NADPH + H+ + 10-methyl-3-oxo-undecanoyl-ACP <-> NADP + 10-methyl-3-hydroxy-undecanoyl-ACP  (cytosol_0)
   Genes: (kb|g.1421.peg.2757) or (kb|g.1421.peg.2033) or (kb|g.1421.peg.1416) or (kb|g.1421.peg.3828) or (kb|g.1421.peg.1307)

332. anteisopentadecanoyl-lipoteichoic acid synthesis (n=24), linked, N-acetylglucosamine substituted (rxn10314_c0), EC 2.7.8.-
   24 UDP-N-acetylglucosamine + Anteisopentadecanoyllipoteichoic acid (n=24), linked, unsubstituted <-> 24 UDP + Anteisopentadecanoyllipoteichoic acid (n=24), linked, N-acetyl-D-glucosamine  (cytosol_0)
   Genes: kb|g.1421.peg.3333

333. malonate decarboxylase (rxn12206_c0), EC 4.1.1.88, 4.1.1.89
   H+ + Malonate -> CO2 + Acetate  (cytosol_0)
   Genes: ((kb|g.1421.peg.3028) or (kb|g.1421.peg.1049)) and (kb|g.1421.peg.3345) and ((kb|g.1421.peg.1324) or (kb|g.1421.peg.3578)) and ((kb|g.1421.peg.1262) or (kb|g.1421.peg.3917)) and ((kb|g.1421.peg.1108) or (kb|g.1421.peg.3229)) and (kb|g.1421.peg.3136) and ((kb|g.1421.peg.3410) or (kb|g.1421.peg.1445))

334. glycerol-3-phosphate acyltransferase (C16:1) (rxn08550_c0), EC 2.3.1.15
   Glycerol-3-phosphate + Hexadecenoyl-ACP -> ACP + 1-hexadec-9-enoyl-sn-glycerol 3-phosphate  (cytosol_0)
   Genes: (kb|g.1421.peg.1394) and (kb|g.1421.peg.3268)

335. Acetamide amidohydrolase (rxn00231_c0), EC 3.5.1.4
   H2O + Acetamide -> NH3 + Acetate  (cytosol_0)
   Genes: kb|g.1421.peg.2855

336. 14-methyl-trans-pentadec-2-enoyl-ACP:NAD+ oxidoreductase (A-specific) (rxn05450_c0), EC 1.3.1.0
   NADH + H+ + 14-methyl-trans-pentadec-2-enoyl-ACP -> NAD + 14-methyl-pentadecanoyl-ACP  (cytosol_0)
   Genes: kb|g.1421.peg.521

337. FMNH2-dependent monooxygenase (ethanesulfonate) (rxn08469_c0)
   O2 + FMNH2 + ethanesulfonate -> H2O + FMN + Acetaldehyde + Sulfite  (cytosol_0)
   Genes: kb|g.1421.peg.816

338. acyl-CoA dehydrogenase (decanoyl-CoA) (rxn10012_c0)
   NADH + H+ + (2E)-Decenoyl-CoA -> NAD + Decanoyl-CoA  (cytosol_0)
   Genes: (kb|g.1421.peg.2991) or (kb|g.1421.peg.1475)

339. isopentadecanoyl-lipoteichoic acid synthesis (n=24), linked, N-acetylglucosamine substituted (rxn10313_c0), EC 2.7.8.-
   24 UDP-N-acetylglucosamine + Isopentadecanoyllipoteichoic acid (n=24), linked, unsubstituted <-> 24 UDP + Isopentadecanoyllipoteichoic acid (n=24), linked, N-acetyl-D-glucosamine  (cytosol_0)
   Genes: kb|g.1421.peg.3333

340. Ferrocytochrome-c:oxygen oxidoreductase (rxn00058_c0), EC 1.7.2.1, 1.9.3.1
   O2 + 4 H+ + 4 Cytochrome c2+ <-> 2 H2O + 4 Cytochrome c3+  (cytosol_0)
   Genes: ((kb|g.1421.peg.1379) or (kb|g.1421.peg.2765)) or (kb|g.1421.peg.2778) or (kb|g.1421.peg.2995) or (kb|g.1421.peg.1146) or (kb|g.1421.peg.1259) or (kb|g.1421.peg.1594) or (kb|g.1421.peg.2219)

341. (S)-2-methylbutanoyl-CoA:oxygen 2,3-oxidoreductase (rxn02268_c0), EC 1.3.99.2
   O2 + 2 2-Methylbutyryl-CoA <-> 2 H2O + 2 Tiglyl-CoA  (cytosol_0)
   Genes: (kb|g.1421.peg.2991) or (kb|g.1421.peg.1475)

342. FMNH2-dependent monooxygenase (butanesulfonate) (rxn08470_c0), EC 1.14.14.5
   O2 + FMNH2 + butanesulfonate -> H2O + FMN + Sulfite + Butanal  (cytosol_0)
   Genes: kb|g.1421.peg.816

343. rxn04132 (rxn04132_c0)
   H2O + 5-Hydroxyisourate -> CO2 + (R)-Allantoin  (cytosol_0)
   Genes: unknown gene

344. rxn04133 (rxn04133_c0)
   H2O + 5-Hydroxyisourate -> CO2 + Allantoin  (cytosol_0)
   Genes: unknown gene

345. 2-octaprenyl-6-methoxyphenol hydroxylase (rxn12224_c0)
   O2 + 2-Octaprenyl-6-methoxyphenol -> H2O + 2-Octaprenyl-6-methoxy-1,4-benzoquinone  (cytosol_0)
   Genes: unknown gene

346. phospho-L-threonine phosphatase (periplasmic) (rxn09212_c0)
   H2O + L-Threonine phosphate -> Phosphate + H+ + L-Threonine  (cytosol_0)
   Genes: unknown gene

347. Adenosine 3',5'-bisphosphate 3'(2')-phosphohydrolase (rxn00137_c0), EC 3.1.3.7
   H2O + Adenosine 3-5-bisphosphate -> Phosphate + AMP + H+  (cytosol_0)
   Genes: unknown gene

348. LPS heptose kinase I (LPS core synthesis) (rxn08708_c0)
   ATP + heptosyl-heptosyl-kdo2-lipidA -> ADP + phospho-heptosyl-heptosyl-kdo2-lipidA  (cytosol_0)
   Genes: unknown gene

349. heptosyltransferase III (LPS core synthesis) (rxn08712_c0)
   ADP-L-glycero-D-manno-heptose + phospho-heptosyl-heptosyl-kdo2-lipidA -> ADP + heptosyl-phospho-heptosyl-heptosyl-kdo2-lipidA  (cytosol_0)
   Genes: unknown gene

350. LPS heptose kinase II (LPS core synthesis) (rxn08709_c0)
   ATP + heptosyl-phospho-heptosyl-heptosyl-kdo2-lipidA -> ADP + phospho-heptosyl-phospho-heptosyl-heptosyl-kdo2-lipidA  (cytosol_0)
   Genes: unknown gene

351. 3-deoxy-D-manno-octulosonic acid transferase III (LPS core biosynthesis) (rxn08954_c0)
   CMP-KDO + phospho-heptosyl-phospho-heptosyl-heptosyl-kdo2-lipidA -> CMP + kdo-phospho-heptosyl-phospho-heptosyl-heptosyl-kdo2-lipidA  (cytosol_0)
   Genes: unknown gene

352. rhamnosyltransferase I (LPS core biosynthesis) (rxn09225_c0)
   dTDP-rhamnose + kdo-phospho-heptosyl-phospho-heptosyl-heptosyl-kdo2-lipidA -> dTDP + inner core oligosaccharide lipid A  (cytosol_0)
   Genes: unknown gene

353. glucosyltransferase I (LPS core synthesis) (rxn08618_c0)
   UDP-glucose + inner core oligosaccharide lipid A -> UDP + glucosyl-inner core oligosaccharide lipid A  (cytosol_0)
   Genes: unknown gene

354. galactosyltransferase I (LPS core synthesis) (rxn08583_c0)
   UDP-glucose + glucosyl-inner core oligosaccharide lipid A -> UDP + galactosyl-glucosyl-inner core oligosaccharide lipid A  (cytosol_0)
   Genes: unknown gene

355. glucosyltransferase II (LPS core synthesis) (rxn08619_c0)
   UDP-glucose + galactosyl-glucosyl-inner core oligosaccharide lipid A -> UDP + glucosyl-galactosyl-glucosyl-inner core oligosaccharide lipid A  (cytosol_0)
   Genes: unknown gene

356. glucosyltransferase III (LPS core synthesis) (rxn08620_c0)
   UDP-glucose + glucosyl-galactosyl-glucosyl-inner core oligosaccharide lipid A -> UDP + glucosyl-glucosyl-galactosyl-glucosyl-inner core oligosaccharide lipid A  (cytosol_0)
   Genes: unknown gene

357. heptosyltransferase IV (LPS core synthesis) (rxn08713_c0)
   ADP-L-glycero-D-manno-heptose + glucosyl-glucosyl-galactosyl-glucosyl-inner core oligosaccharide lipid A -> ADP + core oligosaccharide lipid A  (cytosol_0)
   Genes: unknown gene

358. Trimethylamine N-oxide reductase (menaquinol 8) (rxn09313_c0)
   H+ + (CH3)3NO + Menaquinol 8 <-> H2O + (CH3)3N + Menaquinone 8  (cytosol_0)
   Genes: (kb|g.1421.peg.3688) and (kb|g.1421.peg.3581) and (kb|g.1421.peg.3288)

359. Trimethylamine N-oxide reductase (demethylmenaquinol 8) (rxn09315_c0)
   H+ + (CH3)3NO + 2-Demethylmenaquinol 8 <-> H2O + (CH3)3N + 2-Demethylmenaquinone 8  (cytosol_0)
   Genes: (kb|g.1421.peg.3688) and (kb|g.1421.peg.3581) and (kb|g.1421.peg.3288)

360. Glycolate oxidase (rxn08657_c0)
   Glycolate + 2-Demethylmenaquinone 8 -> Glyoxalate + 2-Demethylmenaquinol 8  (cytosol_0)
   Genes: ((kb|g.1421.peg.2911) or (kb|g.1421.peg.3631)) and ((kb|g.1421.peg.3079) or (kb|g.1421.peg.2912)) and ((kb|g.1421.peg.2774) or (kb|g.1421.peg.3430))

361. Dimethyl sulfoxide reductase (Demethylmenaquinol 8) (rxn08356_c0)
   DMSO + 2-Demethylmenaquinol 8 <-> H2O + Methyl sulfide + 2-Demethylmenaquinone 8  (cytosol_0)
   Genes: (kb|g.1421.peg.3688) and (kb|g.1421.peg.3581) and (kb|g.1421.peg.3288)

362. Dimethyl sulfoxide reductase (Menaquinol 8) (rxn08354_c0)
   DMSO + Menaquinol 8 <-> H2O + Methyl sulfide + Menaquinone 8  (cytosol_0)
   Genes: (kb|g.1421.peg.3688) and (kb|g.1421.peg.3581) and (kb|g.1421.peg.3288)

363. fumarate reductase (rxn08527_c0), EC 1.3.99.1
   Fumarate + Menaquinol 8 <-> Succinate + Menaquinone 8  (cytosol_0)
   Genes: ((kb|g.1421.peg.1536) and (kb|g.1421.peg.1714)) or (unknown gene and (kb|g.1421.peg.1492) and unknown gene and (kb|g.1421.peg.1629) and unknown genes or (kb|g.1421.peg.1714)

364. fumarate reductase (rxn08528_c0), EC 1.3.99.1
   Fumarate + 2-Demethylmenaquinol 8 <-> Succinate + 2-Demethylmenaquinone 8  (cytosol_0)
   Genes: ((kb|g.1421.peg.1536) and (kb|g.1421.peg.1714)) or (kb|g.1421.peg.1714) or (unknown gene and (kb|g.1421.peg.1492) and unknown gene and (kb|g.1421.peg.1629) and unknown genes

365. NADH dehydrogenase (demethylmenaquinone-8 & 0 protons) (rxn08976_c0), EC 1.6.5.2, 1.6.5.3
   NADH + H+ + 2-Demethylmenaquinone 8 -> NAD + 2-Demethylmenaquinol 8  (cytosol_0)
   Genes: (kb|g.1421.peg.1090) or (kb|g.1421.peg.807) or (kb|g.1421.peg.1388)

366. S-adenosylmethione:2-demethylmenaquinone methyltransferase (rxn10094_c0)
   S-Adenosyl-L-methionine + 2-Demethylmenaquinone 8 -> S-Adenosyl-homocysteine + H+ + Menaquinone 8  (cytosol_0)
   Genes: kb|g.1421.peg.1658

367. S-adenosyl-L-methionine:cobalt-factor-II C20-methyltransferase (rxn04046_c0), EC 2.1.1.151
   S-Adenosyl-L-methionine + Cobalt-precorrin 2 <-> S-Adenosyl-homocysteine + H+ + Cobalt-precorrin 3  (cytosol_0)
   Genes: (kb|g.1421.peg.3950) or (kb|g.1421.peg.3591)

368. S-adenosylmethione:2-demthylmenaquinone methyltransferase (menaquinone 7) (rxn13661_c0)
   S-Adenosyl-homocysteine + H+ + Menaquinone 7 -> S-Adenosyl-L-methionine + 2dmmq7  (cytosol_0)
   Genes: unknown gene

369. Biotin synthase (rxn08180_c0), EC 2.8.1.6
   S-Adenosyl-L-methionine + S + Dethiobiotin -> L-Methionine + H+ + BIOT + 5'-Deoxyadenosine  (cytosol_0)
   Genes: kb|g.1421.peg.262

370. DHNAOT7 (rxn05267_c0)
   NADH + CO2 + PPi + 2dmmq7 -> NAD + 1-4-Dihydroxy-2-naphthoate + all-trans-Heptaprenyl diphosphate  (cytosol_0)
   Genes: unknown gene

371. glycerol-3-phosphate dehydrogenase (menaquinone-8) (rxn08557_c0), EC 1.1.99.5
   Glycerol-3-phosphate + Menaquinone 8 -> Glycerone-phosphate + Menaquinol 8  (cytosol_0)
   Genes: kb|g.1421.peg.2694

372. NADH dehydrogenase (menaquinone-8 & 0 protons) (rxn08971_c0), EC 1.6.5.3
   NADH + H+ + Menaquinone 8 -> NAD + Menaquinol 8  (cytosol_0)
   Genes: (kb|g.1421.peg.1090) or (kb|g.1421.peg.807) or (kb|g.1421.peg.1388)

373. L-Lactate dehydrogenase (menaquinone) (rxn08793_c0), EC 1.1.2.3
   L-Lactate + Menaquinone 8 -> Pyruvate + Menaquinol 8  (cytosol_0)
   Genes: (kb|g.1421.peg.2230) or (kb|g.1421.peg.1393)

374. Glycolate oxidase (rxn08656_c0)
   Glycolate + Menaquinone 8 -> Glyoxalate + Menaquinol 8  (cytosol_0)
   Genes: ((kb|g.1421.peg.2911) or (kb|g.1421.peg.3631)) and ((kb|g.1421.peg.3079) or (kb|g.1421.peg.2912)) and ((kb|g.1421.peg.2774) or (kb|g.1421.peg.3430))

375. dihydroorotic acid (menaquinone-8) (rxn08336_c0), EC 1.3.3.1
   S-Dihydroorotate + Menaquinone 8 -> Orotate + Menaquinol 8  (cytosol_0)
   Genes: kb|g.1421.peg.1464

376. Acetyl-CoA:carbon-dioxide ligase (ADP-forming) (rxn06673_c0), EC 6.4.1.2
   Acetyl-CoA + Carboxybiotin-carboxyl-carrier protein -> Malonyl-CoA + Holo-[carboxylase]  (cytosol_0)
   Genes: unknown gene and (kb|g.1421.peg.1107)

377. biotin-carboxyl-carrier-protein:carbon-dioxide ligase (ADP-forming) (rxn06672_c0), EC 6.3.4.14
   ATP + H2CO3 + Holo-[carboxylase] <-> ADP + Phosphate + H+ + Carboxybiotin-carboxyl-carrier protein  (cytosol_0)
   Genes: (kb|g.1421.peg.2541) and (kb|g.1421.peg.2672) and unknown gene and (kb|g.1421.peg.1075)